One subsystem of 1965587.0 (lanl/friendlyNets), a genome-scale metabolic model of Anaeromassilibacillus sp. An200: 16 reactions and 17 genes.
The model file names no subsystems; reactions are grouped by the subsystem or pathway that their identifiers have in BiGG, VMH, KEGG or MetaCyc, so a group may be only a fragment of its pathway.

1. acetyl-CoA:L-serine O-acetyltransferase, EC 2.3.1.30
   Acetyl-CoA + L-Serine -> CoA + O-Acetyl-L-serine  (cytosol)
   Genes: WP_087239069.1

2. O3-acetyl-L-serine:hydrogen-sulfide 2-amino-2-carboxyethyltransferase, EC 2.5.1.47, 2.5.1.65
   H2S + O-Acetyl-L-serine -> Acetate + L-Cysteine  (cytosol)
   Genes: WP_087241986.1 or WP_087239284.1

3. L-Cysteine:2-oxoglutarate aminotransferase, EC 2.6.1.1, 2.6.1.3
   2-Oxoglutarate + L-Cysteine <-> Mercaptopyruvate + L-Glutamate  (cytosol)
   Genes: WP_087238405.1 or WP_275532253.1 or WP_087239477.1

4. O-Succinyl-L-homoserine succinate-lyase (adding cysteine), EC 2.5.1.48, 4.2.99.9
   L-Cysteine + O-Succinyl-L-homoserine <-> (2R)-2-azaniumyl-4-{[(2R)-2-azaniumyl-2-carboxylatoethyl]sulfanyl}butanoate + Succinate + H+  (cytosol)
   Genes: WP_087241709.1

5. O-acetyl-L-homoserine acetate-lyase (L-homocysteine forming)
   O-Acetyl-L-homoserine + H2S2O3 + trdrd -> Acetate + H+ + Sulfite + Homocysteine + trdox  (cytosol)
   Genes: WP_087241709.1

6. 5-Methyltetrahydrofolate:L-homocysteine S-methyltransferase, EC 2.1.1.13
   Homocysteine + 5-Methyltetrahydrofolate <-> L-Methionine + Tetrahydrofolate  (cytosol)
   Genes: WP_087236981.1 or WP_206423985.1

7. ATP:L-methionine S-adenosyltransferase, EC 2.5.1.6
   L-Methionine + H2O + ATP -> Phosphate + PPi + S-Adenosyl-L-methionine + H+  (cytosol)
   Genes: WP_087240853.1 or WP_087240700.1

8. S-Adenosyl-L-methionine:DNA (cytosine-5-)-methyltransferase, EC 2.1.1.37
   DNA cytosine + S-Adenosyl-L-methionine -> DNA 5-methylcytosine + S-Adenosyl-homocysteine + H+  (cytosol)
   Genes: WP_087240825.1

9. S-Adenosyl-L-homocysteine homocysteinylribohydrolase, EC 3.2.2.9
   H2O + S-Adenosyl-homocysteine <-> Adenine + S-Ribosylhomocysteine  (cytosol)
   Genes: WP_087238455.1 or WP_162611343.1

10. Methylthioadenosine methylthioribohydrolase, EC 3.2.2.16, 3.2.2.9
   5-Methylthioadenosine + H2O <-> Adenine + 5-Methylthio-D-ribose  (cytosol)
   Genes: (WP_087238455.1 or WP_162611343.1) and (WP_087238455.1 or WP_162611343.1)

11. S-Adenosyl-L-homocysteine hydrolase, EC 3.3.1.1
   H2O + S-Adenosyl-homocysteine -> Homocysteine + Adenosine  (cytosol)

12. S-adenosyl-L-methionine carboxy-lyase [(5-deoxy-5-adenosyl)(3-aminopropyl)methylsulfonium-forming], EC 4.1.1.50
   S-Adenosyl-L-methionine + H+ -> CO2 + S-Adenosylmethioninamine  (cytosol)
   Genes: WP_087239598.1

13. S-Adenosylmethioninamine:putrescine 3-aminopropyltransferase, EC 2.5.1.16
   S-Adenosylmethioninamine + Putrescine -> H+ + 5-Methylthioadenosine + Spermidine  (cytosol)
   Genes: WP_087239513.1

14. O-acetyl-L-homoserine:hydrogen sulfide S-(3-amino-3-carboxypropyl)transferase, EC 2.5.1.49, 4.2.99.10
   H2S + O-Acetyl-L-homoserine -> Acetate + Homocysteine  (cytosol)
   Genes: WP_087241709.1

15. Succinyl-CoA:L-homoserine O-succinyltransferase, EC 2.3.1.46
   Succinyl-CoA + L-Homoserine -> CoA + O-Succinyl-L-homoserine  (cytosol)
   Genes: WP_087241932.1

16. O4-succinyl-L-homoserine:hydrogen sulfide S-(3-amino-3-carboxypropyl)transferase, EC 2.5.1.-, 2.5.1.48
   O-Succinyl-L-homoserine + H2S -> Succinate + Homocysteine  (cytosol)
   Genes: WP_087241709.1

Genes: WP_087239069.1, WP_087238455.1, WP_162611343.1, WP_087241986.1, WP_087239284.1, WP_087241709.1, WP_087240853.1, WP_087240700.1, WP_087238405.1, WP_275532253.1, WP_087239477.1, WP_087240825.1, WP_087236981.1, WP_206423985.1, WP_087239513.1, WP_087241932.1, WP_087239598.1

Subsystem: Cysteine and methionine metabolism